One subsystem of Path2Models BMID000000141352, a genome-scale metabolic model of Eggerthella sp. (strain YY7918): 31 reactions and 26 genes.
The model assigns no subsystems; reactions are grouped by the KEGG pathway of their KEGG reaction, so a group may be only a fragment of its pathway. Arrows are two-way because the pipeline did not curate directions.

- H(+) + diphosphate(3-) + UDP-D-glucose(2-) ⇌ H(+) + UTP (3-) + alpha-D-glucose 1-phosphate(2-) in the intracellular. UTP:alpha-D-glucose-1-phosphate uridylyltransferase (EC 2.7.7.9), encoded by EGYY_02190.
- alpha-D-galactose 1-phosphate(2-) + UDP-D-glucose(2-) ⇌ alpha-D-glucose 1-phosphate(2-) + UDP-alpha-D-galactose in the intracellular. UDP-glucose:alpha-D-galactose-1-phosphate uridylyltransferase (EC 2.7.7.12), encoded by EGYY_21400.
- H(+) + diphosphate(3-) + CDP-D-glucose(2-) ⇌ H(+) + CTP(3-) + alpha-D-glucose 1-phosphate(2-) in the intracellular. CTP:alpha-D-glucose-1-phosphate cytidylyltransferase (EC 2.7.7.33), encoded by EGYY_16620.
- H(+) + diphosphate(3-) + CMP-N-acetyl-beta-neuraminate ⇌ N-acetylneuraminate + CTP(3-) in the intracellular. CTP:N-acetylneuraminate cytidylyltransferase (EC 2.7.7.43), encoded by EGYY_09070.
- H2O + N-acetyl-alpha-D-mannosamine + phosphoenolpyruvate ⇌ N-acetylneuraminate + phosphate in the intracellular. phosphoenolpyruvate:N-acetyl-D-mannosamine C-(1-carboxyvinyl)transferase (phosphate-hydrolysing, 2-carboxy-2-oxoethyl-forming) (EC 2.5.1.56, 4.1.3.19), encoded by EGYY_16560.
- H(+) + diphosphate(3-) + CMP-N-glycoloyl-beta-neuraminate(2-) ⇌ N-glycoloylneuraminate + CTP(3-) in the intracellular. CTP:N-glycoloylneuraminate cytidylyltransferase (EC 2.7.7.43), encoded by EGYY_09070.
- UDP-D-glucose(2-) ⇌ UDP-alpha-D-galactose in the intracellular. UDP-glucose 4-epimerase (EC 5.1.3.2), encoded by EGYY_29080.
- H(+) + diphosphate(3-) + UDP-alpha-D-galactose ⇌ H(+) + UTP (3-) + alpha-D-galactose 1-phosphate(2-) in the intracellular. UTP:alpha-D-galactose-1-phosphate uridylyltransferase (EC 2.7.7.10), encoded by EGYY_21400.
- H(+) + alpha-D-galactose 1-phosphate(2-) + ADP ⇌ ATP + D-galactopyranose in the intracellular. ATP:D-galactose 1-phosphotransferase (EC 2.7.1.6), encoded by EGYY_21410.
- H(+) + diphosphate(3-) + UDP-N-acetyl-alpha-D-glucosamine(2-) ⇌ H(+) + UTP (3-) + N-acetyl-alpha-D-glucosamine 1-phosphate(2-) in the intracellular. UTP:N-acetyl-alpha-D-glucosamine-1-phosphate uridylyltransferase (EC 2.7.7.23), encoded by EGYY_01870.
- H(+) + CoA + N-acetyl-alpha-D-glucosamine 1-phosphate(2-) ⇌ acetyl-CoA(4-) + alpha-D-glucosamine 1-phosphate(1-) in the intracellular. Acetyl-CoA:D-glucosamine-1-phosphate N-acetyltransferase (EC 2.3.1.157), encoded by EGYY_01870.
- H(+) + CoA + N-acetyl-D-glucosamine 6-phosphate ⇌ acetyl-CoA(4-) + 2-ammonio-2-deoxy-D-glucopyranose 6-phosphate(1-) in the intracellular. acetyl-CoA:D-glucosamine-6-phosphate N-acetyltransferase (EC 2.3.1.4), encoded by EGYY_09880.
- L-glutamine zwitterion + beta-D-fructofuranose 6-phosphate(2-) ⇌ 2-ammonio-2-deoxy-D-glucopyranose 6-phosphate(1-) + L-glutamate in the intracellular. L-glutamine:D-fructose-6-phosphate isomerase (deaminating) (EC 2.6.1.16), encoded by EGYY_21820 or EGYY_09870 or EGYY_23570.
- H2O + 2-ammonio-2-deoxy-D-glucopyranose 6-phosphate(1-) ⇌ NH4(+) + beta-D-fructofuranose 6-phosphate(2-) in the intracellular. D-glucosamine-6-phosphate aminohydrolase (ketol isomerizing) (EC 3.5.99.6), encoded by EGYY_09870 or EGYY_23570 or EGYY_21820.
- beta-D-fructofuranose 6-phosphate(2-) ⇌ alpha-D-glucose 6-phosphate(2-) in the intracellular. alpha-D-Glucose 6-phosphate ketol-isomerase (EC 5.3.1.9), encoded by EGYY_01600.
- H2O + N-acetyl-D-glucosamine 6-phosphate ⇌ acetate + 2-ammonio-2-deoxy-D-glucopyranose 6-phosphate(1-) in the intracellular. N-Acetyl-D-glucosamine-6-phosphate amidohydrolase (EC 3.5.1.25), encoded by EGYY_09880.
- alpha-D-glucosamine 1-phosphate(1-) ⇌ 2-ammonio-2-deoxy-D-glucopyranose 6-phosphate(1-) in the intracellular. D-Glucosamine 1-phosphate 1,6-phosphomutase (EC 5.4.2.10, 5.4.2.2), encoded by EGYY_07390.
- H(+) + GDP-4-dehydro-6-deoxy-alpha-D-mannose(2-) + NADPH ⇌ GDP-beta-L-fucose(2-) + NADP(+) in the intracellular. GDP-L-fucose:NADP+ 4-oxidoreductase (3,5-epimerizing) (EC 1.1.1.271), encoded by EGYY_07250 or EGYY_16580.
- H(+) + UDP-N-acetyl-3-O-(1-carboxylatovinyl)-alpha-D-glucosamine + NADPH ⇌ NADP(+) + UDP-N-acetyl-alpha-D-muramate in the intracellular. UDP-N-acetylmuramate:NADP+ oxidoreductase (EC 1.1.1.158), encoded by EGYY_09610 or EGYY_12820.
- H(+) + CDP-4-dehydro-6-deoxy-D-glucose(2-) + NADPH ⇌ CDP-4-dehydro-3,6-dideoxy-D-glucose(2-) + H2O + NADP(+) in the intracellular. CDP-4-dehydro-3,6-dideoxy-D-glucose:NADP+ 3-oxydoreductase (EC 1.17.1.1), encoded by EGYY_16590.
- H(+) + NADH(2-) + CDP-4-dehydro-6-deoxy-D-glucose(2-) ⇌ CDP-4-dehydro-3,6-dideoxy-D-glucose(2-) + H2O + NAD(+) in the intracellular. CDP-4-dehydro-3,6-dideoxy-D-glucose:NAD+ 3-oxydoreductase (EC 1.17.1.1), encoded by EGYY_16590.
- H2O + UDP-D-glucose(2-) + 2 NAD(+) ⇌ 3 H(+) + 2 NADH(2-) + UDP-alpha-D-glucuronate(3-) in the intracellular. UDP-glucose:NAD+ 6-oxidoreductase (EC 1.1.1.22), encoded by EGYY_16600.
- H2O + 2 NAD(+) + UDP-N-acetyl-alpha-D-mannosamine ⇌ 3 H(+) + 2 NADH(2-) + UDP-N-acetyl-alpha-D-mannosaminouronate in the intracellular. UDP-N-acetyl-D-mannosamine:NAD+ 1-oxidoreductase (EC 1.1.1.336), encoded by EGYY_07120.
- H(+) + NADH(2-) + UDP-N-acetyl-3-O-(1-carboxylatovinyl)-alpha-D-glucosamine ⇌ UDP-N-acetyl-alpha-D-muramate + NAD(+) in the intracellular. UDP-N-acetylmuramate:NADP+ oxidoreductase (EC 1.1.1.158), encoded by EGYY_09610 or EGYY_12820.
- H2O + GDP-4-dehydro-6-deoxy-alpha-D-mannose(2-) ⇌ GDP-alpha-D-mannose in the intracellular. GDP-mannose 4,6-hydro-lyase (GDP-4-dehydro-6-deoxy-D-mannose-forming) (EC 4.2.1.47), encoded by EGYY_07230.
- H2O + UDP-N-acetyl-alpha-D-glucosamine(2-) ⇌ H(+) + UDP + N-acetyl-alpha-D-mannosamine in the intracellular. UDP-N-acetyl-D-glucosamine 2-epimerase (EC 3.2.1.-, 3.2.1.183, 5.1.3.14), encoded by EGYY_07130.
- N-acetyl-alpha-D-mannosamine ⇌ N-acetyl-D-glucosamine in the intracellular. D-Mannitol:NAD+ 2-oxidoreductase (EC 5.-.-.-, 5.1.3.8), encoded by EGYY_09960.
- N,N'-diacetylchitobiose + H2O ⇌ 2 N-acetyl-D-glucosamine in the intracellular. chitobiose N-acetylglucosaminohydrolase (EC 3.2.1.52), encoded by EGYY_04540.
- UDP-N-acetyl-alpha-D-glucosamine(2-) ⇌ UDP-N-acetyl-alpha-D-mannosamine in the intracellular. UDP-N-acetyl-D-glucosamine 2-epimerase (EC 5.1.3.14), encoded by EGYY_07130.
- UDP-N-acetyl-alpha-D-glucosamine(2-) + phosphoenolpyruvate ⇌ UDP-N-acetyl-3-O-(1-carboxylatovinyl)-alpha-D-glucosamine + phosphate in the intracellular. Phosphoenolpyruvate:UDP-N-acetyl-D-glucosamine 1-carboxyvinyl-transferase (EC 2.5.1.7), encoded by EGYY_10480.
- N-acetyl-D-mannosamine-6-phosphate + H2O + phosphoenolpyruvate ⇌ N-acetylneuraminate-9-phosphate + phosphate in the intracellular. phosphoenolpyruvate:N-acetyl-D-mannosamine-6-phosphate C-(1-carboxyvinyl)transferase (phosphate-hydrolysing, 2-carboxy-2-oxoethyl-forming) (EC 2.5.1.56, 2.5.1.57), encoded by EGYY_16560.

Genes: EGYY_01600, EGYY_02190, EGYY_16600, EGYY_07250, EGYY_16580, EGYY_07230, EGYY_29080, EGYY_21400, EGYY_21410, EGYY_21820, EGYY_09870, EGYY_23570, EGYY_16620, EGYY_01870, EGYY_07130, EGYY_09070, EGYY_09880, EGYY_07390, EGYY_07120, EGYY_10480, EGYY_09610, EGYY_12820, EGYY_16560, EGYY_09960, EGYY_04540, EGYY_16590

Subsystem: Amino sugar and nucleotide sugar metabolism